Glycolysis / Gluconeogenesis in Listeria monocytogenes serotype 4b str. 81-0592
Subsystem of 1196160.3 (emmamglass/PATHGENN), a genome-scale metabolic model of Listeria monocytogenes serotype 4b str. 81-0592. It holds 31 reactions and 70 genes.
The model file names no subsystems; reactions are grouped by the subsystem or pathway that their identifiers have in BiGG, VMH, KEGG or MetaCyc, so a group may be only a fragment of its pathway.
The model names genes by KEGG entries, such as salx:SALLE_v1c03860. These are probably homologs, not this organism's own genes.

- Glucose-1-phosphate <-> D-glucose-6-phosphate in the cytosol. Phosphoglucomutase (EC 5.4.2.2, 5.4.2.5), encoded by salx:SALLE_v1c03860 or lmf:LMOf2365_2448.
- D-glucose-6-phosphate <-> beta-D-Glucose 6-phosphate in the cytosol. Glucose-6-Phosphate Isomerase (EC 5.1.3.15, 5.3.1.9), encoded by lmf:LMOf2365_2338 or erd:G7062_03030.
- beta-D-Glucose + ATP <-> ADP + H+ + beta-D-Glucose 6-phosphate in the cytosol. Glucokinase (EC 2.7.1.1, 2.7.1.2), encoded by miu:ABE85_02535 or cbe:Cbei_4565 or aqt:FN924_15425 or rdp:RD2015_3675 or myl:C3E77_01360 or lmf:LMOf2365_1356 or bgl:bglu_1g08040 or ptx:ABW99_20025 or masw:AM586_23275 or bce:BC0441 or lch:Lcho_3330 or gym:GYMC10_4090 or lmot:LMOSLCC2540_0038 or roc:HF520_01695.
- beta-D-Glucose 6-phosphate <-> D-fructose-6-phosphate in the cytosol. Glucose-6-Phosphate Isomerase (EC 5.3.1.9), encoded by lmf:LMOf2365_2338 or erd:G7062_03030.
- Salicin-6P + H2O <-> Saligenin + beta-D-Glucose 6-phosphate in the cytosol. Salicin 6-phosphate glucohydrolase (EC 3.2.1.86), encoded by lmf:LMOf2365_0603 or lmo:lmo0536 or lmf:LMOf2365_0291 or lmf:LMOf2365_0337 or sof:NCTC11214_02786 or lmf:LMOf2365_0021 or lmf:LMOf2365_0277 or lmog:BN389_05590 or lmoe:BN418_0341 or lmf:LMOf2365_2751 or lmf:LMOf2365_0939 or lmf:LMOf2365_2761.
- Arbutin-6P + H2O <-> Quinol + beta-D-Glucose 6-phosphate in the cytosol. Arbutin 6-phosphate glucohydrolase (EC 3.2.1.86), encoded by lmf:LMOf2365_0603 or lmo:lmo0536 or lmf:LMOf2365_0291 or lmf:LMOf2365_0337 or sof:NCTC11214_02786 or lmf:LMOf2365_0021 or lmf:LMOf2365_0277 or lmog:BN389_05590 or lmoe:BN418_0341 or lmf:LMOf2365_2751 or lmf:LMOf2365_0939 or lmf:LMOf2365_2761.
- 3-Phosphoglycerate + ATP <-> 1,3-Bisphospho-D-glycerate + ADP in the cytosol. 3-PGK (EC 2.7.2.3), encoded by lmf:LMOf2365_2431 or dsd:GD606_04755.
- NAD + Phosphate + Glyceraldehyde3-phosphate <-> NADH + H+ + 1,3-Bisphospho-D-glycerate in the cytosol. 3-phosphoglyceraldehyde dehydrogenase (EC 1.2.1.12, 1.2.1.59), encoded by lmf:LMOf2365_2432 or xyk:GT347_12830.
- ATP + ALPHA-D-GLUCOSE <-> 6-O-phosphonato-alpha-D-glucopyranose + ADP + H+ in the cytosol. ATP:alpha-D-glucose 6-phosphotransferase (EC 2.7.1.1, 2.7.1.2), encoded by miu:ABE85_02535 or cbe:Cbei_4565 or aqt:FN924_15425 or rdp:RD2015_3675 or myl:C3E77_01360 or lmf:LMOf2365_1356 or bgl:bglu_1g08040 or ptx:ABW99_20025 or masw:AM586_23275 or bce:BC0441 or lch:Lcho_3330 or gym:GYMC10_4090 or lmot:LMOSLCC2540_0038 or roc:HF520_01695.
- Protein N-pros-phosphohistidine + ALPHA-D-GLUCOSE <-> Protein histidine + 6-O-phosphonato-alpha-D-glucopyranose in the cytosol. Protein-N(pai)-phosphohistidine:sugar N(pai)-phosphotransferase (EC 2.7.1.69), encoded by lmn:LM5578_1099.
- Salicin + Protein N-pros-phosphohistidine <-> Salicin-6P + Protein histidine in the cytosol. Protein-N(pai)-phosphohistidine:sugar N(pai)-phosphotransferase (EC 2.7.1.69), encoded by lmn:LM5578_1099.
- Ursin + Protein N-pros-phosphohistidine <-> Arbutin-6P + Protein histidine in the cytosol. Protein-N(pai)-phosphohistidine:sugar N(pai)-phosphotransferase (EC 2.7.1.69), encoded by lmn:LM5578_1099.
- 6-O-phosphonato-alpha-D-glucopyranose <-> 6-O-phosphonato-beta-D-fructofuranose in the cytosol. RXN-6182 (EC 5.3.1.9), encoded by lmf:LMOf2365_2338 or erd:G7062_03030.
- ATP + 6-O-phosphonato-beta-D-fructofuranose <-> 1,6-di-O-phosphonato-beta-D-fructofuranose + ADP + H+ in the cytosol. 6-phosphofructokinase (EC 2.7.1.11), encoded by lmo:lmo1571.
- 1,6-di-O-phosphonato-beta-D-fructofuranose <-> Glycerone-phosphate + Glyceraldehyde3-phosphate in the cytosol. 1,6-Diphosphofructose aldolase (EC 4.1.2.13), encoded by lmf:LMOf2365_2167 or lmf:LMOf2365_2168 or lmf:LMOf2365_0379.
- Glyceraldehyde3-phosphate <-> Glycerone-phosphate in the cytosol. Triosephosphate Isomerase (EC 5.3.1.1), encoded by lmf:LMOf2365_0366 or lmf:LMOf2365_2430.
- H2O + 1,6-di-O-phosphonato-beta-D-fructofuranose <-> Phosphate + 6-O-phosphonato-beta-D-fructofuranose in the cytosol. D-fructose 1,6-diphosphatase (EC 3.1.3.11), encoded by lmf:LMOf2365_0847.
- D-Glucose <-> beta-D-Glucose in the cytosol. Aldose 1-epimerase (EC 5.1.3.3), encoded by lmc:Lm4b_02445 or synp:Syn7502_02178.
- L-Lactate + NAD <-> NADH + Pyruvate + H+ in the cytosol. (S)-Lactate:NAD+ oxidoreductase (EC 1.1.1.27), encoded by lmf:LMOf2365_1691 or lmo:lmo0210 or lmf:LMOf2365_1553 or tvu:AB849_006125.
- CoA + Pyruvate + 2 Oxidizedferredoxin <-> CO2 + Acetyl-CoA + H+ + 2 Reducedferredoxin in the cytosol. pyruvate synthase (EC 1.2.7.-, 1.2.7.1), encoded by lmf:LMOf2365_0846.
- Dihydrolipoamide + Acetyl-CoA <-> CoA + S-Acetyldihydrolipoamide in the cytosol. DIHYDLIPACETRANS-RXN (EC 2.3.1.12), encoded by lmf:LMOf2365_1075 or ppan:ESD82_08245.
- Lipoamide + 2-Hydroxyethyl-ThPP <-> TPP + S-Acetyldihydrolipoamide in the cytosol. 2-(alpha-Hydroxyethyl)thiamine diphosphate:lipoamide (EC 1.2.4.1), encoded by lmoq:LM6179_1372 or lmf:LMOf2365_1073.
- Pyruvate + TPP + H+ -> CO2 + 2-Hydroxyethyl-ThPP in the cytosol. pyruvate dehydrogenase E1 component alpha subunit (EC 1.2.4.1, 2.2.1.6, 4.1.1.1), encoded by lmf:LMOf2365_2030 or lmf:LMOf2365_2007 or lmoq:LM6179_1372 or lmf:LMOf2365_1073 or lmo:lmo1985.
- ADP + Phosphoenolpyruvate + H+ <-> ATP + Pyruvate in the cytosol. ATP:pyruvate 2-O-phosphotransferase (EC 2.7.1.40), encoded by lmf:LMOf2365_1592.
- Ethanol + NAD <-> NADH + H+ + Acetaldehyde in the cytosol. ALCOHOL-DEHYDROG-RXN (EC 1.1.1.1, 1.1.1.71), encoded by btw:BF38_4662 or reh:H16_B1699 or lmf:LMOf2365_1656.
- 3-Phosphoglycerate <-> 2-Phospho-D-glycerate in the cytosol. 2-Phospho-D-glycerate 2,3-phosphomutase (EC 5.4.2.1, 5.4.2.11, 5.4.2.12), encoded by lmf:LMOf2365_2238 or strs:SSAL8618_05235 or lmf:LMOf2365_2429.
- 2-Phospho-D-glycerate <-> H2O + Phosphoenolpyruvate in the cytosol. 14-3-2-protein (EC 4.2.1.11), encoded by lmoq:LM6179_1817.
- Oxaloacetate + GTP <-> CO2 + GDP + Phosphoenolpyruvate in the cytosol. Gtp:Oxaloacetate Carboxy-Lyase (Adding Gtp;Phosphoenolpyruvate-Forming) (EC 4.1.1.32), encoded by tbm:BK010_04020 or tbz:BK011_03200.
- Oxaloacetate + ITP -> CO2 + Phosphoenolpyruvate + IDP in the cytosol. Itp:Oxaloacetate Carboxy-Lyase (Adding Itp; Phosphoenolpyruvate-Forming) (EC 4.1.1.32), encoded by tbm:BK010_04020 or tbz:BK011_03200.
- Dihydrolipoamide-E + NAD <-> Enzyme N6-(lipoyl)lysine + NADH + H+ in the cytosol. Enzyme N6-(Dihydrolipoyl)Lysine:Nad+ Oxidoreductase; Dihydrolipoyl Dehydrogenase (EC 1.8.1.4), encoded by lmf:LMOf2365_1388 or lmoe:BN418_1273.
- ATP + CoA + Acetate -> PPi + AMP + Acetyl-CoA + H+ in the cytosol. Acetyl-Coa Synthetase (EC 6.2.1.1), encoded by lmf:LMOf2365_2700 or llm:llmg_0627.